Lactobacillus brevis strain NPS-QW-145 (Tjmoutinho/Lactobacillus): Starch and sucrose metabolism
Organism: Levilactobacillus brevis
9 reactions and 12 genes.
The model file names no subsystems; reactions are grouped by the subsystem or pathway that their identifiers have in BiGG, VMH, KEGG or MetaCyc, so a group may be only a fragment of its pathway.

1. alpha,alpha-Trehalose:orthophosphate beta-D-glucosyltransferase, EC 2.4.1.64
   Phosphate + TRHL <-> D-Glucose + beta-D-Glucose 1-phosphate  (cytosol)
   Genes: (1580__SBML_DOTBSBML_DOT__peg_._667 or 1580__SBML_DOTBSBML_DOT__peg_._88) and 1580__SBML_DOTBSBML_DOT__peg_._88

2. Maltose:phosphate 1-beta-D-glucosyltransferase, EC 2.4.1.8
   Phosphate + Maltose <-> D-Glucose + beta-D-Glucose 1-phosphate  (cytosol)
   Genes: (1580__SBML_DOTBSBML_DOT__peg_._667 or 1580__SBML_DOTBSBML_DOT__peg_._88) and 1580__SBML_DOTBSBML_DOT__peg_._88

3. Maltodextrin glucosidase (maltotriose), EC 2.4.1.8, 3.2.1.20
   H2O + Amylotriose <-> D-Glucose + Maltose  (cytosol)
   Genes: 1580__SBML_DOTBSBML_DOT__peg_._104

4. Dextrin 6-alpha-D-glucanohydrolase, EC 3.2.1.33
   H2O + Starch <-> D-Glucose + Amylose  (cytosol)
   Genes: 1580__SBML_DOTBSBML_DOT__peg_._247 or 1580__SBML_DOTBSBML_DOT__peg_._682

5. alpha,alpha-Trehalose glucohydrolase, EC 3.2.1.28
   H2O + TRHL <-> 2 D-Glucose  (cytosol)
   Genes: 1580__SBML_DOTBSBML_DOT__peg_._431

6. maltose glucohydrolase, EC 3.2.1.20
   H2O + Maltose -> 2 D-Glucose  (cytosol)
   Genes: 1580__SBML_DOTBSBML_DOT__peg_._104 or (1580__SBML_DOTBSBML_DOT__peg_._1014 or 1580__SBML_DOTBSBML_DOT__peg_._430)

7. beta-D-Glucose 1-phosphate 1,6-phosphomutase, EC 5.4.2.6
   beta-D-Glucose 1-phosphate <-> beta-D-Glucose 6-phosphate  (cytosol)
   Genes: (1580__SBML_DOTBSBML_DOT__peg_._1869 or 1580__SBML_DOTBSBML_DOT__peg_._2287) or (1580__SBML_DOTBSBML_DOT__peg_._1869 or 1580__SBML_DOTBSBML_DOT__peg_._2287)

8. cellobiose glucohydrolase, EC 3.2.1.21
   H2O + CELB -> 2 beta-D-Glucose  (cytosol)
   Genes: 1580__SBML_DOTBSBML_DOT__peg_._2322 or 1580__SBML_DOTBSBML_DOT__peg_._540

9. cellobiose glucohydrolase, EC 3.2.1.21, 3.2.1.74
   H2O + CELB -> 2 D-Glucose  (cytosol)
   Genes: 1580__SBML_DOTBSBML_DOT__peg_._2322 or 1580__SBML_DOTBSBML_DOT__peg_._540

Genes: 1580__SBML_DOTBSBML_DOT__peg_._104, 1580__SBML_DOTBSBML_DOT__peg_._1014, 1580__SBML_DOTBSBML_DOT__peg_._430, 1580__SBML_DOTBSBML_DOT__peg_._667, 1580__SBML_DOTBSBML_DOT__peg_._88, 1580__SBML_DOTBSBML_DOT__peg_._2322, 1580__SBML_DOTBSBML_DOT__peg_._540, 1580__SBML_DOTBSBML_DOT__peg_._1869, 1580__SBML_DOTBSBML_DOT__peg_._2287, 1580__SBML_DOTBSBML_DOT__peg_._247, 1580__SBML_DOTBSBML_DOT__peg_._682, 1580__SBML_DOTBSBML_DOT__peg_._431